Path2Models BMID000000141331: Zeatin biosynthesis
Organism: Bifidobacterium animalis subsp. lactis (strain AD011)
1 reaction and 1 gene.
The model assigns no subsystems; reactions are grouped by the KEGG pathway of their KEGG reaction, so a group may be only a fragment of its pathway. Arrows are two-way because the pipeline did not curate directions.

1. delta2-isopentenyl-diphosphate:tRNA isopentenyltransferase (MNXR59223_i), EC 2.5.1.75, 2.5.1.8
   Dimethylallyl diphosphate + polynucleotide ⇌ diphosphate(3-) + tRNA containing 6-isopentenyladenosine  (intracellular)
   Genes: BLA_0928
   KEGG R01122